A KEGG organism pathway
Organism: Kushneria phosphatilytica (Prokaryotes > Bacteria > other Gammaproteobacteria > Kushneria)
Derived from the reference map by orthology, which does not show that the pathway is active here.

## Reaction sequence 1
(1) Pyruvate => (S)-2-Acetolactate. (S)-2-Acetolactate + CO2 <=> 2 Pyruvate (R00226, EC 2.2.1.6). Catalysed by acetolactate synthase I/II/III large subunit: FY550_13645; acetolactate synthase I/III small subunit: ilvN (FY550_13640).
(2) (S)-2-Acetolactate <=> 3-Hydroxy-3-methyl-2-oxobutanoic acid (R05071, EC 1.1.1.86). Catalysed by ketol-acid reductoisomerase: ilvC (FY550_13635).
(3) 3-Hydroxy-3-methyl-2-oxobutanoic acid => (R)-2,3-Dihydroxy-3-methylbutanoate. (R)-2,3-Dihydroxy-3-methylbutanoate + NADP+ <=> 3-Hydroxy-3-methyl-2-oxobutanoic acid + NADPH + H+ (R04440, EC 1.1.1.86). Catalysed by ketol-acid reductoisomerase: ilvC.
  Alternative to steps 2-3: (S)-2-Acetolactate => (R)-2,3-Dihydroxy-3-methylbutanoate. (R)-2,3-Dihydroxy-3-methylbutanoate + NADP+ <=> (S)-2-Acetolactate + NADPH + H+ (R04439, EC 1.1.1.86). Catalysed by ketol-acid reductoisomerase: ilvC.
(4) (R)-2,3-Dihydroxy-3-methylbutanoate => 3-Methyl-2-oxobutanoic acid. (R)-2,3-Dihydroxy-3-methylbutanoate <=> 3-Methyl-2-oxobutanoic acid + H2O (R04441, EC 4.2.1.9). Catalysed by dihydroxy-acid dehydratase: ilvD (FY550_02255).
(5) 3-Methyl-2-oxobutanoic acid <=> L-Valine. L-Valine + 2-Oxoglutarate <=> 3-Methyl-2-oxobutanoic acid + L-Glutamate (R01214, EC 2.6.1.42). Catalysed by branched-chain amino acid aminotransferase: FY550_03155.
(6) New starting compound: 2-Oxobutanoate => (S)-2-Aceto-2-hydroxybutanoate. Pyruvate + 2-Oxobutanoate <=> (S)-2-Aceto-2-hydroxybutanoate + CO2 (R08648, EC 2.2.1.6). Catalysed by acetolactate synthase I/II/III large subunit: FY550_13645; acetolactate synthase I/III small subunit: ilvN.
(7) (S)-2-Aceto-2-hydroxybutanoate <=> (R)-3-Hydroxy-3-methyl-2-oxopentanoate (R05069, EC 1.1.1.86). Catalysed by ketol-acid reductoisomerase: ilvC.
(8) (R)-3-Hydroxy-3-methyl-2-oxopentanoate => (R)-2,3-Dihydroxy-3-methylpentanoate. (R)-2,3-Dihydroxy-3-methylpentanoate + NADP+ <=> (R)-3-Hydroxy-3-methyl-2-oxopentanoate + NADPH + H+ (R05068, EC 1.1.1.86). Catalysed by ketol-acid reductoisomerase: ilvC.
(9) (R)-2,3-Dihydroxy-3-methylpentanoate => (S)-3-Methyl-2-oxopentanoic acid. (R)-2,3-Dihydroxy-3-methylpentanoate <=> (S)-3-Methyl-2-oxopentanoic acid + H2O (R05070, EC 4.2.1.9). Catalysed by dihydroxy-acid dehydratase: ilvD.
(10) (S)-3-Methyl-2-oxopentanoic acid <=> L-Isoleucine. L-Isoleucine + 2-Oxoglutarate <=> (S)-3-Methyl-2-oxopentanoic acid + L-Glutamate (R02199, EC 2.6.1.42). Catalysed by branched-chain amino acid aminotransferase: FY550_03155.

## Reaction sequence 2
(1) L-Aspartate => 4-Phospho-L-aspartate. ATP + L-Aspartate <=> ADP + 4-Phospho-L-aspartate (R00480, EC 2.7.2.4). Catalysed by aspartate kinase: FY550_04170.
(2) 4-Phospho-L-aspartate => L-Aspartate 4-semialdehyde. L-Aspartate 4-semialdehyde + Orthophosphate + NADP+ <=> 4-Phospho-L-aspartate + NADPH + H+ (R02291, EC 1.2.1.11). Catalysed by aspartate-semialdehyde dehydrogenase: asd (FY550_06465).
(3) L-Aspartate 4-semialdehyde => (2S,4S)-4-Hydroxy-2,3,4,5-tetrahydrodipicolinate. L-Aspartate 4-semialdehyde + Pyruvate <=> (2S,4S)-4-Hydroxy-2,3,4,5-tetrahydrodipicolinate + H2O (R10147, EC 4.3.3.7). Catalysed by 4-hydroxy-tetrahydrodipicolinate synthase: FY550_04815.
(4) (2S,4S)-4-Hydroxy-2,3,4,5-tetrahydrodipicolinate => 2,3,4,5-Tetrahydrodipicolinate. 2,3,4,5-Tetrahydrodipicolinate + NAD+ + H2O <=> (2S,4S)-4-Hydroxy-2,3,4,5-tetrahydrodipicolinate + NADH + H+ (R04198, EC 1.17.1.8). Catalysed by 4-hydroxy-tetrahydrodipicolinate reductase: dapB (FY550_14365). Alternatively: 2,3,4,5-Tetrahydrodipicolinate + NADP+ + H2O <=> (2S,4S)-4-Hydroxy-2,3,4,5-tetrahydrodipicolinate + NADPH + H+ (R04199, EC 1.17.1.8). Catalysed by 4-hydroxy-tetrahydrodipicolinate reductase: dapB.
(5) 2,3,4,5-Tetrahydrodipicolinate => N-Succinyl-2-L-amino-6-oxoheptanedioate. Succinyl-CoA + 2,3,4,5-Tetrahydrodipicolinate + H2O <=> CoA + N-Succinyl-2-L-amino-6-oxoheptanedioate (R04365, EC 2.3.1.117). Catalysed by 2,3,4,5-tetrahydropyridine-2,6-dicarboxylate N-succinyltransferase: dapD (FY550_13105).
(6) N-Succinyl-2-L-amino-6-oxoheptanedioate => N-Succinyl-LL-2,6-diaminoheptanedioate. N-Succinyl-LL-2,6-diaminoheptanedioate + 2-Oxoglutarate <=> N-Succinyl-2-L-amino-6-oxoheptanedioate + L-Glutamate (R04475, EC 2.6.1.17). Catalysed by acetylornithine/N-succinyldiaminopimelate aminotransferase: FY550_03650.
(7) N-Succinyl-LL-2,6-diaminoheptanedioate => LL-2,6-Diaminoheptanedioate. N-Succinyl-LL-2,6-diaminoheptanedioate + H2O <=> Succinate + LL-2,6-Diaminoheptanedioate (R02734, EC 3.5.1.18). Catalysed by succinyl-diaminopimelate desuccinylase: dapE (FY550_13110).
(8) LL-2,6-Diaminoheptanedioate <=> meso-2,6-Diaminoheptanedioate (R02735, EC 5.1.1.7). Catalysed by diaminopimelate epimerase: dapF (FY550_00735).
(9) meso-2,6-Diaminoheptanedioate => L-Lysine. meso-2,6-Diaminoheptanedioate <=> L-Lysine + CO2 (R00451, EC 4.1.1.20). Catalysed by diaminopimelate decarboxylase: lysA (FY550_00740).

## Reaction sequence 3
(1) 5-Phospho-alpha-D-ribose 1-diphosphate => 1-(5-Phospho-D-ribosyl)-ATP. 1-(5-Phospho-D-ribosyl)-ATP + Diphosphate <=> ATP + 5-Phospho-alpha-D-ribose 1-diphosphate (R01071, EC 2.4.2.17). Catalysed by ATP phosphoribosyltransferase: FY550_10035; ATP phosphoribosyltransferase regulatory subunit: FY550_11185.
(2) 1-(5-Phospho-D-ribosyl)-ATP => Phosphoribosyl-AMP. 1-(5-Phospho-D-ribosyl)-ATP + H2O <=> Phosphoribosyl-AMP + Diphosphate (R04035, EC 3.6.1.31). Catalysed by phosphoribosyl-ATP pyrophosphohydrolase: FY550_12925.
(3) Phosphoribosyl-AMP => 5-(5-Phospho-D-ribosylaminoformimino)-1-(5-phosphoribosyl)-imidazole-4-carboxamide. Phosphoribosyl-AMP + H2O <=> 5-(5-Phospho-D-ribosylaminoformimino)-1-(5-phosphoribosyl)-imidazole-4-carboxamide (R04037, EC 3.5.4.19). Catalysed by phosphoribosyl-AMP cyclohydrolase: hisI (FY550_08140).
(4) 5-(5-Phospho-D-ribosylaminoformimino)-1-(5-phosphoribosyl)-imidazole-4-carboxamide <=> N-(5'-Phospho-D-1'-ribulosylformimino)-5-amino-1-(5''-phospho-D-ribosyl)-4-imidazolecarboxamide (R04640, EC 5.3.1.16). Catalysed by phosphoribosylformimino-5-aminoimidazole carboxamide ribotide isomerase: hisA (FY550_14775).
(5) N-(5'-Phospho-D-1'-ribulosylformimino)-5-amino-1-(5''-phospho-D-ribosyl)-4-imidazolecarboxamide => D-erythro-1-(Imidazol-4-yl)glycerol 3-phosphate. N-(5'-Phospho-D-1'-ribulosylformimino)-5-amino-1-(5''-phospho-D-ribosyl)-4-imidazolecarboxamide + L-Glutamine <=> D-erythro-1-(Imidazol-4-yl)glycerol 3-phosphate + 1-(5'-Phosphoribosyl)-5-amino-4-imidazolecarboxamide + L-Glutamate (R04558, EC 4.3.2.10). Catalysed by imidazole glycerol-phosphate synthase subunit HisF: hisF (FY550_14780); imidazole glycerol-phosphate synthase subunit HisH: hisH (FY550_14770).
(6) D-erythro-1-(Imidazol-4-yl)glycerol 3-phosphate => 3-(Imidazol-4-yl)-2-oxopropyl phosphate. D-erythro-1-(Imidazol-4-yl)glycerol 3-phosphate <=> 3-(Imidazol-4-yl)-2-oxopropyl phosphate + H2O (R03457, EC 4.2.1.19). Catalysed by imidazoleglycerol-phosphate dehydratase: hisB (FY550_14765).
(7) 3-(Imidazol-4-yl)-2-oxopropyl phosphate => L-Histidinol phosphate. L-Histidinol phosphate + 2-Oxoglutarate <=> 3-(Imidazol-4-yl)-2-oxopropyl phosphate + L-Glutamate (R03243, EC 2.6.1.9). Catalysed by histidinol-phosphate aminotransferase: FY550_00530, FY550_14835.
(8) L-Histidinol phosphate => L-Histidinol. L-Histidinol phosphate + H2O <=> L-Histidinol + Orthophosphate (R03013, EC 3.1.3.15). Catalysed by histidinol-phosphatase: FY550_11810.
(9) L-Histidinol => L-Histidinal. L-Histidinol + NAD+ <=> L-Histidinal + NADH + H+ (R03012, EC 1.1.1.23). Catalysed by histidinol dehydrogenase: hisD (FY550_10030).
(10) L-Histidinal => L-Histidine. L-Histidinal + H2O + NAD+ <=> L-Histidine + NADH + H+ (R01163, EC 1.1.1.23). Catalysed by histidinol dehydrogenase: hisD.

## Reaction sequence 4
(1) Phosphoenolpyruvate + D-Erythrose 4-phosphate => 2-Dehydro-3-deoxy-D-arabino-heptonate 7-phosphate. Phosphoenolpyruvate + D-Erythrose 4-phosphate + H2O <=> 2-Dehydro-3-deoxy-D-arabino-heptonate 7-phosphate + Orthophosphate (R01826, EC 2.5.1.54). Catalysed by 3-deoxy-7-phosphoheptulonate synthase: FY550_07520, FY550_12965.
(2) 2-Dehydro-3-deoxy-D-arabino-heptonate 7-phosphate => 3-Dehydroquinate. 2-Dehydro-3-deoxy-D-arabino-heptonate 7-phosphate <=> 3-Dehydroquinate + Orthophosphate (R03083, EC 4.2.3.4). Catalysed by 3-dehydroquinate synthase: aroB (FY550_12800).
(3) 3-Dehydroquinate => 3-Dehydroshikimate. 3-Dehydroquinate <=> 3-Dehydroshikimate + H2O (R03084, EC 4.2.1.10). Catalysed by 3-dehydroquinate dehydratase II: aroQ (FY550_15985).
(4) 3-Dehydroshikimate => Shikimate. Shikimate + NADP+ <=> 3-Dehydroshikimate + NADPH + H+ (R02413, EC 1.1.1.25). Catalysed by shikimate dehydrogenase: aroE (FY550_03410).
(5) Shikimate => Shikimate 3-phosphate. ATP + Shikimate <=> ADP + Shikimate 3-phosphate (R02412, EC 2.7.1.71). Catalysed by shikimate kinase: aroK (FY550_12805).
(6) Shikimate 3-phosphate => 5-O-(1-Carboxyvinyl)-3-phosphoshikimate. Phosphoenolpyruvate + Shikimate 3-phosphate <=> Orthophosphate + 5-O-(1-Carboxyvinyl)-3-phosphoshikimate (R03460, EC 2.5.1.19). Catalysed by cyclohexadieny/prephenate dehydrogenase / 3-phosphoshikimate 1-carboxyvinyltransferase: FY550_09790.
(7) 5-O-(1-Carboxyvinyl)-3-phosphoshikimate => Chorismate. 5-O-(1-Carboxyvinyl)-3-phosphoshikimate <=> Chorismate + Orthophosphate (R01714, EC 4.2.3.5). Catalysed by chorismate synthase: aroC (FY550_06425).

## Reaction sequence 5
(1) Chorismate => Anthranilate. Chorismate + Ammonia <=> Anthranilate + Pyruvate + H2O (R00985, EC 4.1.3.27). Catalysed by anthranilate synthase component I: FY550_10425; anthranilate synthase component II: FY550_10420. Alternatively: Chorismate + L-Glutamine <=> Anthranilate + Pyruvate + L-Glutamate (R00986, EC 4.1.3.27). Catalysed by anthranilate synthase component I: FY550_10425; anthranilate synthase component II: FY550_10420.
(2) Anthranilate => N-(5-Phospho-D-ribosyl)anthranilate. N-(5-Phospho-D-ribosyl)anthranilate + Diphosphate <=> Anthranilate + 5-Phospho-alpha-D-ribose 1-diphosphate (R01073, EC 2.4.2.18). Catalysed by anthranilate phosphoribosyltransferase: trpD (FY550_10415).
(3) N-(5-Phospho-D-ribosyl)anthranilate <=> 1-(2-Carboxyphenylamino)-1-deoxy-D-ribulose 5-phosphate (R03509, EC 5.3.1.24). Catalysed by phosphoribosylanthranilate isomerase: FY550_06480.
(4) 1-(2-Carboxyphenylamino)-1-deoxy-D-ribulose 5-phosphate => Indoleglycerol phosphate. 1-(2-Carboxyphenylamino)-1-deoxy-D-ribulose 5-phosphate <=> Indoleglycerol phosphate + CO2 + H2O (R03508, EC 4.1.1.48). Catalysed by indole-3-glycerol phosphate synthase: trpC (FY550_10410).
(5) Indoleglycerol phosphate => L-Tryptophan. L-Serine + Indoleglycerol phosphate <=> L-Tryptophan + D-Glyceraldehyde 3-phosphate + H2O (R02722, EC 4.2.1.20). Catalysed by tryptophan synthase alpha chain: FY550_06490, FY550_16475; tryptophan synthase beta chain: trpB (FY550_06485), trpB (FY550_16470).

## Reaction sequence 6
(1) L-Glutamate => N-Acetyl-L-glutamate. Acetyl-CoA + L-Glutamate <=> CoA + N-Acetyl-L-glutamate (R00259, EC 2.3.1.1). Catalysed by glutamate N-acetyltransferase / amino-acid N-acetyltransferase: argJ (FY550_09870); amino-acid N-acetyltransferase: FY550_04360.
(2) N-Acetyl-L-glutamate => N-Acetyl-L-glutamate 5-phosphate. ATP + N-Acetyl-L-glutamate <=> ADP + N-Acetyl-L-glutamate 5-phosphate (R02649, EC 2.7.2.8). Catalysed by acetylglutamate kinase: argB (FY550_13235).
(3) N-Acetyl-L-glutamate 5-phosphate => N-Acetyl-L-glutamate 5-semialdehyde. N-Acetyl-L-glutamate 5-semialdehyde + Orthophosphate + NADP+ <=> N-Acetyl-L-glutamate 5-phosphate + NADPH + H+ (R03443, EC 1.2.1.38). Catalysed by N-acetyl-gamma-glutamyl-phosphate reductase: argC (FY550_12695).
(4) N-Acetyl-L-glutamate 5-semialdehyde => N-Acetylornithine. N-Acetylornithine + 2-Oxoglutarate <=> N-Acetyl-L-glutamate 5-semialdehyde + L-Glutamate (R02283, EC 2.6.1.11). Catalysed by acetylornithine/N-succinyldiaminopimelate aminotransferase: FY550_03650.
(5) N-Acetylornithine => L-Ornithine. N-Acetylornithine + H2O <=> Acetate + L-Ornithine (R00669, EC 3.5.1.16). Catalysed by acetylornithine deacetylase: argE (FY550_09640). Alternatively: N-Acetylornithine + L-Glutamate <=> L-Ornithine + N-Acetyl-L-glutamate (R02282, EC 2.3.1.35). Catalysed by glutamate N-acetyltransferase / amino-acid N-acetyltransferase: argJ.

## Reaction sequence 7
(1) Glycerone phosphate <=> D-Glyceraldehyde 3-phosphate. D-Glyceraldehyde 3-phosphate <=> Glycerone phosphate (R01015, EC 5.3.1.1). Catalysed by triosephosphate isomerase (TIM): FY550_14310.
(2) D-Glyceraldehyde 3-phosphate <=> 3-Phospho-D-glyceroyl phosphate. D-Glyceraldehyde 3-phosphate + Orthophosphate + NAD+ <=> 3-Phospho-D-glyceroyl phosphate + NADH + H+ (R01061, EC 1.2.1.12). Catalysed by glyceraldehyde 3-phosphate dehydrogenase (phosphorylating): FY550_07230, gap (FY550_12420).
(3) 3-Phospho-D-glyceroyl phosphate <=> 3-Phospho-D-glycerate. ATP + 3-Phospho-D-glycerate <=> ADP + 3-Phospho-D-glyceroyl phosphate (R01512, EC 2.7.2.3). Catalysed by phosphoglycerate kinase: FY550_15080.
(4) 3-Phospho-D-glycerate <=> 2-Phospho-D-glycerate. 2-Phospho-D-glycerate <=> 3-Phospho-D-glycerate (R01518, EC 5.4.2.11, 5.4.2.12). Catalysed by 2,3-bisphosphoglycerate-dependent phosphoglycerate mutase: gpmA (FY550_13215); 2,3-bisphosphoglycerate-independent phosphoglycerate mutase: FY550_00245.
(5) 2-Phospho-D-glycerate <=> Phosphoenolpyruvate. 2-Phospho-D-glycerate <=> Phosphoenolpyruvate + H2O (R00658, EC 4.2.1.11). Catalysed by enolase 1/2/3: FY550_04130.
(6) Phosphoenolpyruvate => Pyruvate. ATP + Pyruvate <=> ADP + Phosphoenolpyruvate (R00200, EC 2.7.1.40). Catalysed by pyruvate kinase: pyk (FY550_07175).

## Reaction sequence 8
(1) L-Aspartate => 4-Phospho-L-aspartate. Reaction R00480 (FY550_04170), as in step 1 of reaction sequence 2.
(2) 4-Phospho-L-aspartate => L-Aspartate 4-semialdehyde. Reaction R02291 (asd), as in step 2 of reaction sequence 2.
(3) L-Aspartate 4-semialdehyde => L-Homoserine. L-Homoserine + NAD+ <=> L-Aspartate 4-semialdehyde + NADH + H+ (R01773, EC 1.1.1.3). Catalysed by homoserine dehydrogenase: FY550_13400. Alternatively: L-Homoserine + NADP+ <=> L-Aspartate 4-semialdehyde + NADPH + H+ (R01775, EC 1.1.1.3). Catalysed by homoserine dehydrogenase: FY550_13400.
(4) L-Homoserine => O-Phospho-L-homoserine. ATP + L-Homoserine <=> ADP + O-Phospho-L-homoserine (R01771, EC 2.7.1.39). Catalysed by homoserine kinase type II: FY550_02465.
(5) O-Phospho-L-homoserine => L-Threonine. O-Phospho-L-homoserine + H2O <=> L-Threonine + Orthophosphate (R01466, EC 4.2.3.1). Catalysed by threonine synthase: FY550_13395.

## Reaction sequence 9
(1) D-Fructose 6-phosphate + D-Glyceraldehyde 3-phosphate <=> D-Erythrose 4-phosphate + D-Xylulose 5-phosphate (R01067, EC 2.2.1.1). Catalysed by transketolase: FY550_01735, FY550_01740, tkt (FY550_15070).
(2) D-Erythrose 4-phosphate + D-Fructose 6-phosphate <=> Sedoheptulose 7-phosphate + D-Glyceraldehyde 3-phosphate. Sedoheptulose 7-phosphate + D-Glyceraldehyde 3-phosphate <=> D-Erythrose 4-phosphate + D-Fructose 6-phosphate (R08575, EC 2.2.1.2). Catalysed by transaldolase: tal (FY550_02990).
(3) Sedoheptulose 7-phosphate + D-Glyceraldehyde 3-phosphate <=> D-Ribose 5-phosphate + D-Xylulose 5-phosphate (R01641, EC 2.2.1.1). Catalysed by transketolase: FY550_01735, FY550_01740, tkt.
(4) D-Xylulose 5-phosphate <=> D-Ribulose 5-phosphate. D-Ribulose 5-phosphate <=> D-Xylulose 5-phosphate (R01529, EC 5.1.3.1). Catalysed by ribulose-phosphate 3-epimerase: FY550_10470.
(5) D-Ribulose 5-phosphate <=> D-Ribose 5-phosphate. D-Ribose 5-phosphate <=> D-Ribulose 5-phosphate (R01056, EC 5.3.1.6). Catalysed by ribose 5-phosphate isomerase A: rpiA (FY550_00195); ribose 5-phosphate isomerase B: rpiB (FY550_15055).

## Reaction sequence 10
(1) 3-Phospho-D-glycerate <=> 3-Phosphonooxypyruvate. 3-Phospho-D-glycerate + NAD+ <=> 3-Phosphonooxypyruvate + NADH + H+ (R01513, EC 1.1.1.95). Catalysed by D-3-phosphoglycerate dehydrogenase / 2-oxoglutarate reductase: serA (FY550_00325), FY550_00955, FY550_11895.
(2) 3-Phosphonooxypyruvate <=> O-Phospho-L-serine. O-Phospho-L-serine + 2-Oxoglutarate <=> 3-Phosphonooxypyruvate + L-Glutamate (R04173, EC 2.6.1.52). Catalysed by phosphoserine aminotransferase: serC (FY550_09800).
(3) O-Phospho-L-serine => L-Serine. O-Phospho-L-serine + H2O <=> L-Serine + Orthophosphate (R00582, EC 3.1.3.3). Catalysed by phosphoserine phosphatase: serB (FY550_11305).

## Reaction sequence 11
(1) Oxaloacetate + Acetyl-CoA => Citrate. Citrate + CoA <=> Acetyl-CoA + H2O + Oxaloacetate (R00351, EC 2.3.3.1). Catalysed by citrate synthase: gltA (FY550_05925).
(2) Citrate => Isocitrate. Citrate <=> cis-Aconitate + H2O (R01325, EC 4.2.1.3). Catalysed by aconitate hydratase: FY550_02270, acnA (FY550_13140). Then: Isocitrate <=> cis-Aconitate + H2O (R01900, EC 4.2.1.3). Catalysed by aconitate hydratase: FY550_02270, acnA. Alternatively: Citrate <=> Isocitrate (R01324, EC 4.2.1.3). Catalysed by aconitate hydratase: FY550_02270, acnA.
(3) Isocitrate => 2-Oxoglutarate. Isocitrate + NADP+ <=> Oxalosuccinate + NADPH + H+ (R01899, EC 1.1.1.42). Catalysed by isocitrate dehydrogenase: FY550_11045, FY550_15300. Then: Oxalosuccinate <=> 2-Oxoglutarate + CO2 (R00268, EC 1.1.1.42). Catalysed by isocitrate dehydrogenase: FY550_11045, FY550_15300. Alternatively: Isocitrate + NADP+ <=> 2-Oxoglutarate + CO2 + NADPH + H+ (R00267, EC 1.1.1.42). Catalysed by isocitrate dehydrogenase: FY550_11045, FY550_15300.

## Reaction sequence 12
(1) L-Glutamate => L-Glutamyl 5-phosphate. ATP + L-Glutamate <=> ADP + L-Glutamyl 5-phosphate (R00239, EC 2.7.2.11). Catalysed by glutamate 5-kinase: FY550_13755.
(2) L-Glutamyl 5-phosphate => L-Glutamate 5-semialdehyde. L-Glutamate 5-semialdehyde + Orthophosphate + NADP+ <=> L-Glutamyl 5-phosphate + NADPH + H+ (R03313, EC 1.2.1.41). Catalysed by glutamate-5-semialdehyde dehydrogenase: FY550_07080.
(3) L-Glutamate 5-semialdehyde => (S)-1-Pyrroline-5-carboxylate. L-Glutamate 5-semialdehyde <=> (S)-1-Pyrroline-5-carboxylate + H2O (R03314). Non-enzymatic.
(4) (S)-1-Pyrroline-5-carboxylate => L-Proline. L-Proline + NADP+ <=> (S)-1-Pyrroline-5-carboxylate + NADPH + H+ (R01251, EC 1.5.1.2). Catalysed by pyrroline-5-carboxylate reductase: FY550_14190.

## Reaction sequence 13
(1) Carbamoyl phosphate + L-Ornithine => L-Citrulline. Carbamoyl phosphate + L-Ornithine <=> Orthophosphate + L-Citrulline (R01398, EC 2.1.3.3). Catalysed by ornithine carbamoyltransferase: argF (FY550_09200), FY550_11510.
(2) L-Citrulline + L-Aspartate => N-(L-Arginino)succinate. ATP + L-Citrulline + L-Aspartate <=> AMP + Diphosphate + N-(L-Arginino)succinate (R01954, EC 6.3.4.5). Catalysed by argininosuccinate synthase: FY550_09185.
(3) N-(L-Arginino)succinate => L-Arginine + Fumarate. N-(L-Arginino)succinate <=> Fumarate + L-Arginine (R01086, EC 4.3.2.1). Catalysed by argininosuccinate lyase: argH (FY550_00750).

## Reaction sequence 14
(1) L-Serine => O-Acetyl-L-serine. L-Serine + Acetyl-CoA <=> O-Acetyl-L-serine + CoA (R00586, EC 2.3.1.30). Catalysed by serine O-acetyltransferase: cysE (FY550_03485), FY550_06435.
(2) O-Acetyl-L-serine + Hydrogen sulfide => L-Cysteine. O-Acetyl-L-serine + Hydrogen sulfide <=> L-Cysteine + Acetate (R00897, EC 2.5.1.47). Catalysed by cysteine synthase: cysK (FY550_10695).

## Reaction sequence 15 (genes listed for only part of it)
(1) L-Aspartate => 4-Phospho-L-aspartate. Reaction R00480 (FY550_04170), as in step 1 of reaction sequence 2.
(2) 4-Phospho-L-aspartate => L-Aspartate 4-semialdehyde. Reaction R02291 (asd), as in step 2 of reaction sequence 2.
(3) L-Aspartate 4-semialdehyde => L-Homoserine. Reaction R01773 (FY550_13400), as in step 3 of reaction sequence 8. Alternatively: Reaction R01775 (FY550_13400), as in step 3 of reaction sequence 8.
(4) L-Homoserine => O-Succinyl-L-homoserine. Succinyl-CoA + L-Homoserine <=> CoA + O-Succinyl-L-homoserine (R01777, EC 2.3.1.46). Catalysed by homoserine O-acetyltransferase/O-succinyltransferase: FY550_14200.
(5) O-Succinyl-L-homoserine => L-Cystathionine. Reaction R03260. No gene is listed for this step.
(6) From the product of step 3: L-Homoserine => O-Phospho-L-homoserine. Reaction R01771 (FY550_02465), as in step 4 of reaction sequence 8.
(7) O-Phospho-L-homoserine => L-Cystathionine. Reaction R13363. No gene is listed for this step.
(8) L-Cystathionine => L-Homocysteine. L-Cystathionine + H2O <=> L-Homocysteine + Ammonia + Pyruvate (R01286, EC 4.4.1.13). Catalysed by cysteine-S-conjugate beta-lyase: FY550_13540.
(9) L-Homocysteine => L-Methionine. 5-Methyltetrahydrofolate + L-Homocysteine <=> Tetrahydrofolate + L-Methionine (R00946, EC 2.1.1.13). Catalysed by 5-methyltetrahydrofolate--homocysteine methyltransferase: metH (FY550_08110). Alternatively: 5-Methyltetrahydropteroyltri-L-glutamate + L-Homocysteine <=> Tetrahydropteroyltri-L-glutamate + L-Methionine (R04405, EC 2.1.1.14). Catalysed by 5-methyltetrahydropteroyltriglutamate--homocysteine methyltransferase: FY550_16050.

## Reaction sequence 16 (genes listed for only part of it)
(1) Pyruvate => (R)-2-Methylmalate. Reaction R07399. No gene is listed for this step.
(2) (R)-2-Methylmalate => 2-Methylmaleate. (R)-2-Methylmalate <=> 2-Methylmaleate + H2O (R03896, EC 4.2.1.35). Catalysed by 3-isopropylmalate/(R)-2-methylmalate dehydratase large subunit: leuC (FY550_06445); 3-isopropylmalate/(R)-2-methylmalate dehydratase small subunit: leuD (FY550_06450).
(3) 2-Methylmaleate => D-erythro-3-Methylmalate. 2-Methylmaleate + H2O <=> D-erythro-3-Methylmalate (R03898, EC 4.2.1.35). Catalysed by 3-isopropylmalate/(R)-2-methylmalate dehydratase large subunit: leuC; 3-isopropylmalate/(R)-2-methylmalate dehydratase small subunit: leuD.
(4) D-erythro-3-Methylmalate => 2-Oxobutanoate. 2-Oxobutanoate + CO2 + NADH + H+ <=> D-erythro-3-Methylmalate + NAD+ (R00994, EC 1.1.1.85). Catalysed by 3-isopropylmalate dehydrogenase: leuB (FY550_06455).

## Reaction sequence 17 (genes listed for only part of it)
(1) Chorismate <=> Prephenate (R01715, EC 5.4.99.5). Catalysed by chorismate mutase / prephenate dehydratase: pheA (FY550_09795).
(2) Prephenate => L-Arogenate. Reaction R01731. No gene is listed for this step.
(3) L-Arogenate => L-Tyrosine. L-Arogenate + NAD+ <=> L-Tyrosine + CO2 + NADH + H+ (R00732, EC 1.3.1.43). Catalysed by cyclohexadieny/prephenate dehydrogenase / 3-phosphoshikimate 1-carboxyvinyltransferase: FY550_09790.

## Further reactions
  N-Acetyl-L-citrulline => L-Citrulline. N-Acetyl-L-citrulline + H2O <=> Acetate + L-Citrulline (R09107, EC 3.5.1.16). Catalysed by acetylornithine deacetylase: argE.
  L-Threonine => 2-Oxobutanoate. L-Threonine <=> 2-Oxobutanoate + Ammonia (R00996, EC 4.3.1.19). Catalysed by threonine dehydratase: ilvA (FY550_00200), eutB (FY550_12720).
  L-Methionine => S-Adenosyl-L-methionine. Orthophosphate + Diphosphate + S-Adenosyl-L-methionine <=> ATP + L-Methionine + H2O (R00177, EC 2.5.1.6). Catalysed by S-adenosylmethionine synthetase: FY550_14970.
  D-Fructose 6-phosphate <=> D-Fructose 1,6-bisphosphate. ATP + D-Fructose 6-phosphate <=> ADP + D-Fructose 1,6-bisphosphate (R00756, EC 2.7.1.11). Catalysed by ATP-dependent phosphofructokinase / diphosphate-dependent phosphofructokinase: FY550_07065.
  D-Fructose 1,6-bisphosphate <=> D-Glyceraldehyde 3-phosphate. D-Fructose 1,6-bisphosphate <=> Glycerone phosphate + D-Glyceraldehyde 3-phosphate (R01068, EC 4.1.2.13). Catalysed by fructose-bisphosphate aldolase, class I: FY550_15075.
  Prephenate => Phenylpyruvate. Prephenate <=> Phenylpyruvate + H2O + CO2 (R01373, EC 4.2.1.51). Catalysed by chorismate mutase / prephenate dehydratase: pheA.
  Phenylpyruvate => L-Phenylalanine. L-Phenylalanine + 2-Oxoglutarate <=> Phenylpyruvate + L-Glutamate (R00694, EC 2.6.1.1, 2.6.1.9). Catalysed by aspartate aminotransferase: FY550_06530; histidinol-phosphate aminotransferase: FY550_00530, FY550_14835.
  Prephenate => 3-(4-Hydroxyphenyl)pyruvate. Prephenate + NAD+ <=> 3-(4-Hydroxyphenyl)pyruvate + CO2 + NADH + H+ (R01728, EC 1.3.1.12). Catalysed by cyclohexadieny/prephenate dehydrogenase / 3-phosphoshikimate 1-carboxyvinyltransferase: FY550_09790.
  3-(4-Hydroxyphenyl)pyruvate => L-Tyrosine. L-Tyrosine + 2-Oxoglutarate <=> 3-(4-Hydroxyphenyl)pyruvate + L-Glutamate (R00734, EC 2.6.1.1, 2.6.1.9). Catalysed by aspartate aminotransferase: FY550_06530; histidinol-phosphate aminotransferase: FY550_00530, FY550_14835.
  L-Arogenate => L-Phenylalanine. L-Arogenate <=> L-Phenylalanine + H2O + CO2 (R00691, EC 4.2.1.51). Catalysed by chorismate mutase / prephenate dehydratase: pheA.
  D-Ribose 5-phosphate => 5-Phospho-alpha-D-ribose 1-diphosphate. ATP + D-Ribose 5-phosphate <=> AMP + 5-Phospho-alpha-D-ribose 1-diphosphate (R01049, EC 2.7.6.1). Catalysed by ribose-phosphate pyrophosphokinase: FY550_10310.
  L-Aspartate 4-semialdehyde => L-2,4-Diaminobutanoate. L-Glutamate + L-Aspartate 4-semialdehyde <=> 2-Oxoglutarate + L-2,4-Diaminobutanoate (R06977, EC 2.6.1.76). Catalysed by diaminobutyrate-2-oxoglutarate transaminase: ectB (FY550_08180).
  3-Methyl-2-oxobutanoic acid => alpha-Isopropylmalate. alpha-Isopropylmalate + CoA <=> Acetyl-CoA + 3-Methyl-2-oxobutanoic acid + H2O (R01213, EC 2.3.3.13). Catalysed by 2-isopropylmalate synthase: FY550_06235.
  alpha-Isopropylmalate => (2R,3S)-3-Isopropylmalate. (2R,3S)-3-Isopropylmalate <=> alpha-Isopropylmalate (R10170, EC 4.2.1.33). Catalysed by 3-isopropylmalate/(R)-2-methylmalate dehydratase large subunit: leuC; 3-isopropylmalate/(R)-2-methylmalate dehydratase small subunit: leuD.
  (2R,3S)-3-Isopropylmalate => 4-Methyl-2-oxopentanoate. (2R,3S)-3-Isopropylmalate + NAD+ <=> 4-Methyl-2-oxopentanoate + CO2 + NADH + H+ (R10052, EC 1.1.1.85). Catalysed by 3-isopropylmalate dehydrogenase: leuB.
  L-Aspartate <=> Oxaloacetate. L-Aspartate + 2-Oxoglutarate <=> Oxaloacetate + L-Glutamate (R00355, EC 2.6.1.1). Catalysed by aspartate aminotransferase: FY550_06530.
  L-Glutamate => L-Glutamine. ATP + L-Glutamate + Ammonia <=> ADP + Orthophosphate + L-Glutamine (R00253, EC 6.3.1.2). Catalysed by glutamine synthetase: FY550_10215, FY550_10235, FY550_15445.
  L-Glutamine => L-Glutamate. 2 L-Glutamate + NADP+ <=> L-Glutamine + 2-Oxoglutarate + NADPH + H+ (R00114, EC 1.4.1.13). Catalysed by glutamate synthase (NADPH) large chain: gltB (FY550_12795); glutamate synthase (NADPH) small chain: FY550_12790.
  L-Threonine <=> Glycine. L-Threonine <=> Glycine + Acetaldehyde (R00751, EC 4.1.2.48). Catalysed by threonine aldolase: FY550_04975.
  Glycine <=> L-Serine. 5,10-Methylenetetrahydrofolate + Glycine + H2O <=> Tetrahydrofolate + L-Serine (R00945, EC 2.1.2.1). Catalysed by glycine hydroxymethyltransferase: FY550_12070.
  L-Serine => Pyruvate. L-Serine <=> Pyruvate + Ammonia (R00220, EC 4.3.1.17, 4.3.1.19). Catalysed by L-serine dehydratase: FY550_05230; threonine dehydratase: ilvA, eutB.
  2-Oxoglutarate <=> L-Glutamate. L-Alanine + 2-Oxoglutarate <=> Pyruvate + L-Glutamate (R00258, EC 2.6.1.2). Catalysed by alanine-synthesizing transaminase: FY550_10895.
  (S)-1-Pyrroline-5-carboxylate => L-Proline. L-Proline + NAD+ <=> (S)-1-Pyrroline-5-carboxylate + NADH + H+ (R01248, EC 1.5.1.2). Catalysed by pyrroline-5-carboxylate reductase: FY550_14190.
  O-Phospho-L-serine => L-Cysteine. O-Phospho-L-serine + Hydrogen sulfide <=> L-Cysteine + Orthophosphate (R07274, EC 2.5.1.47). Catalysed by cysteine synthase: cysK.
  O-Acetyl-L-serine => S-Sulfo-L-cysteine. O-Acetyl-L-serine + Thiosulfate <=> S-Sulfo-L-cysteine + Acetate (R03132, EC 2.5.1.144). Catalysed by S-sulfo-L-cysteine synthase (O-acetyl-L-serine-dependent): cysM (FY550_07575).
  L-Histidinol => L-Histidine. L-Histidinol + 2 NAD+ + H2O <=> L-Histidine + 2 NADH + 2 H+ (R01158, EC 1.1.1.23). Catalysed by histidinol dehydrogenase: hisD.
  L-Leucine <=> 4-Methyl-2-oxopentanoate. L-Leucine + 2-Oxoglutarate <=> 4-Methyl-2-oxopentanoate + L-Glutamate (R01090, EC 2.6.1.42). Catalysed by branched-chain amino acid aminotransferase: FY550_03155.

This pathway is Biosynthesis of amino acids - Kushneria phosphatilytica.
KEGG pathway kuy01230
Class: Pathway map

## Modules complete in this genome
  Valine/isoleucine biosynthesis, pyruvate => valine / 2-oxobutanoate => isoleucine (M00019)
  Serine biosynthesis, glycerate-3P => serine (M00020)
  Cysteine biosynthesis, serine => cysteine (M00021)
  Shikimate pathway, phosphoenolpyruvate + erythrose-4P => chorismate (M00022)
  Tryptophan biosynthesis, chorismate => tryptophan (M00023)
  Histidine biosynthesis, PRPP => histidine (M00026)
  Ornithine biosynthesis, glutamate => ornithine (M00028)
  Ectoine biosynthesis, aspartate => ectoine (M00033)
  Citrate cycle, first carbon oxidation, oxaloacetate => 2-oxoglutarate (M00010)
  Glycolysis, core module involving three-carbon compounds (M00002)
  PRPP biosynthesis, ribose-5P => PRPP (M00005)
  Pentose phosphate pathway, non-oxidative phase, fructose-6P => ribose-5P (M00007)
  Proline biosynthesis, glutamate => proline (M00015)
  Lysine biosynthesis, succinyl-DAP pathway, aspartate => lysine (M00016)
  Threonine biosynthesis, aspartate => homoserine => threonine (M00018)
  Isoleucine biosynthesis, threonine => 2-oxobutanoate => isoleucine (M00570)
  Leucine biosynthesis, 2-oxoisovalerate => 2-oxoisocaproate (M00432)
  Arginine biosynthesis, ornithine => arginine (M00844)
